Pentose phosphate pathway in Legionella pneumophila serogroup 1 (strain 2300/99 Alcoy)
Subsystem of Path2Models BMID000000141414, a genome-scale metabolic model of Legionella pneumophila serogroup 1 (strain 2300/99 Alcoy). It holds 23 reactions and 31 genes.
The model assigns no subsystems; reactions are grouped by the KEGG pathway of their KEGG reaction, so a group may be only a fragment of its pathway. Arrows are two-way because the pipeline did not curate directions.

reaction | equation | compartment | EC | gene rule | PMID
MNXR2184_i: D-fructose-1,6-bisphosphate D-glyceraldehyde-3-phosphate-lyase (glycerone-phosphate-forming) | D-fructofuranose 1,6-bisphosphate(4-) <-> D-glyceraldehyde 3-phosphate + glycerone phosphate | intracellular | 4.1.2.13 | lpa_00720 or MetaCyc_GHRR_534_MONOMER | -
MNXR1488_i: 2-dehydro-3-deoxy-D-gluconate-6-phosphate D-glyceraldehyde-3-phosphate-lyase | pyruvate + D-glyceraldehyde 3-phosphate <-> 2-dehydro-3-deoxy-6-phosphonato-D-gluconate(3-) | intracellular | 4.1.2.-, 4.1.2.14 | lpa_00655 or MetaCyc_GHRR_485_MONOMER | -
MNXR1874_i: 6-Phospho-D-gluconate hydro-lyase(2-dehydro-3-deoxy-6-phospho-D-gluconate-forming) | H2O + 2-dehydro-3-deoxy-6-phosphonato-D-gluconate(3-) <-> 6-phosphonatooxy-D-gluconate | intracellular | 4.2.1.12 | lpa_00653 or MetaCyc_GHRR_483_MONOMER | -
MNXR4190_i: 6-Phospho-D-glucono-1,5-lactone lactonohydrolase | H2O + 6-O-phosphono-D-glucono-1,5-lactone <-> H(+) + 6-phosphonatooxy-D-gluconate | intracellular | 3.1.1.31 | lpa_00652 or MetaCyc_GHRR_482_MONOMER | -
MNXR2793_i: 6-phospho-D-gluconate:NADP+ 2-oxidoreductase (decarboxylating) | CO(2) + D-ribulose 5-phosphate(2-) + NADPH <-> 6-phosphonatooxy-D-gluconate + NADP(+) | intracellular | 1.1.1.-, 1.1.1.44 | - | -
MNXR2456_i: D-glucose-6-phosphate:NADP+ 1-oxidoreductase | H(+) + 6-O-phosphono-D-glucono-1,5-lactone + NADPH <-> NADP(+) + beta-D-glucose 6-phosphate(2-) | intracellular | 1.1.1.49 | lpa_00651 or MetaCyc_GHRR_481_MONOMER | -
MNXR6501_i: alpha-D-Glucose 6-phosphate ketol-isomerase | alpha-D-glucose 6-phosphate(2-) <-> beta-D-glucose 6-phosphate(2-) | intracellular | 5.1.3.15, 5.3.1.9 | lpa_01167 | -
MNXR6068_i: beta-D-Glucose:NADP+ 1-oxoreductase | H(+) + D-glucono-1,5-lactone + NADPH <-> beta-D-glucose + NADP(+) | intracellular | 1.1.1.119, 1.1.1.47 | MetaCyc_GHRR_420_MONOMER or MetaCyc_GHRR_2260_MONOMER or MetaCyc_GHRR_2964_MONOMER | -
MNXR1794_i: 2-deoxy-D-ribose-5-phosphate acetaldehyde-lyase (D-glyceraldehyde-3-phosphate-forming) | D-glyceraldehyde 3-phosphate + acetaldehyde <-> 2-deoxy-D-ribofuranose 5-phosphate(2-) | intracellular | 4.1.2.4 | lpa_02099 or MetaCyc_GHRR_1540_MONOMER | -
MNXR4396_i: 2-deoxy-D-ribose 1-phosphate 1,5-phosphomutase | 2-deoxy-alpha-D-ribose 1-phosphate(2-) <-> 2-deoxy-D-ribofuranose 5-phosphate(2-) | intracellular | 5.4.2.7 | lpa_01002 or MetaCyc_GHRR_748_MONOMER | -
MNXR56324_i: Sedoheptulose-7-phosphate:D-glyceraldehyde-3-phosphate glycolaldehyde transferase | sedoheptulose 7-phosphate(2-) + D-glyceraldehyde 3-phosphate <-> D-xylulose 5-phosphate(2-) + D-ribose 5-phosphate | intracellular | 2.2.1.1 | lpa_00211 or MetaCyc_GHRR_153_MONOMER | -
MNXR55861_i: ATP:D-ribose-5-phosphate diphosphotransferase | H(+) + AMP + 5-phosphoribosyl diphosphate <-> ATP + D-ribose 5-phosphate | intracellular | 2.7.6.1 | lpa_00861 or lpa_01559 or MetaCyc_GHRR_649_MONOMER or MetaCyc_GHRR_1143_MONOMER | -
MNXR55844_i: D-Ribose 1,5-phosphomutase | alpha-D-ribose 1-phosphate(2-) <-> D-ribose 5-phosphate | intracellular | 5.4.2.2, 5.4.2.7 | lpa_01002 or MetaCyc_GHRR_748_MONOMER | -
MNXR55894_i: D-ribose-5-phosphate aldose-ketose-isomerase | D-ribulose 5-phosphate(2-) <-> D-ribose 5-phosphate | intracellular | 5.3.1.20, 5.3.1.6 | lpa_00141 or MetaCyc_GHRR_108_MONOMER | -
MNXR4653_i: D-Ribulose-5-phosphate 3-epimerase | D-xylulose 5-phosphate(2-) <-> D-ribulose 5-phosphate(2-) | intracellular | 5.1.3.1 | lpa_01042 or MetaCyc_GHRR_774_MONOMER | -
MNXR35646_i: D-Fructose 6-phosphate:D-glyceraldehyde-3-phosphate glycolaldehyde transferase | D-xylulose 5-phosphate(2-) + D-erythrose 4-phosphate(2-) <-> D-glyceraldehyde 3-phosphate + beta-D-fructofuranose 6-phosphate(2-) | intracellular | 2.2.1.1 | lpa_00211 or MetaCyc_GHRR_153_MONOMER | -
MNXR35645_i: sedoheptulose-7-phosphate:D-glyceraldehyde-3-phosphate glyceronetransferase | D-erythrose 4-phosphate(2-) + beta-D-fructofuranose 6-phosphate(2-) <-> sedoheptulose 7-phosphate(2-) + D-glyceraldehyde 3-phosphate | intracellular | 2.2.1.2 | - | -
MNXR39694_i: ATP:D-fructose-6-phosphate 1-phosphotransferase | H(+) + D-fructofuranose 1,6-bisphosphate(4-) + ADP <-> ATP + beta-D-fructofuranose 6-phosphate(2-) | intracellular | 2.7.1.11 | lpa_02768 or MetaCyc_GHRR_2043_MONOMER | -
MNXR35757_i: alpha-D-Glucose 6-phosphate ketol-isomerase | beta-D-fructofuranose 6-phosphate(2-) <-> alpha-D-glucose 6-phosphate(2-) | intracellular | 5.3.1.9 | lpa_01167 or MetaCyc_GHRR_868_MONOMER | -
MNXR39683_i: D-Fructose-1,6-bisphosphate 1-phosphohydrolase | H2O + D-fructofuranose 1,6-bisphosphate(4-) <-> beta-D-fructofuranose 6-phosphate(2-) + phosphate | intracellular | 3.1.3.11 | lpa_02768 | -
MNXR39702_i: ADP:D-fructose-6-phosphate 1-phosphotransferase | H(+) + AMP + D-fructofuranose 1,6-bisphosphate(4-) <-> ADP + beta-D-fructofuranose 6-phosphate(2-) | intracellular | 2.7.1.146 | lpa_02768 | -
MNXR56635_i: D-glucose:acceptor 1-oxidoreductase | AH2 + D-glucono-1,5-lactone <-> D-glucopyranose + an oxidized electron acceptor | intracellular | 1.1.99.10, 1.1.99.35 | MetaCyc_GHRR_2964_MONOMER | -
MNXR5689_i: D-Glucono-1,5-lactone lactonohydrolase | H2O + D-glucono-1,5-lactone <-> H(+) + D-gluconate | intracellular | 3.1.1.17 | - | -

Genes: lpa_00720, MetaCyc_GHRR_534_MONOMER, lpa_02768, MetaCyc_GHRR_2043_MONOMER, lpa_01167, MetaCyc_GHRR_868_MONOMER, lpa_00655, MetaCyc_GHRR_485_MONOMER, lpa_01002, MetaCyc_GHRR_748_MONOMER, lpa_02099, MetaCyc_GHRR_1540_MONOMER, lpa_00861, lpa_01559, MetaCyc_GHRR_649_MONOMER, MetaCyc_GHRR_1143_MONOMER, lpa_00211, MetaCyc_GHRR_153_MONOMER, lpa_00141, MetaCyc_GHRR_108_MONOMER, lpa_01042, MetaCyc_GHRR_774_MONOMER, lpa_00652, MetaCyc_GHRR_482_MONOMER, lpa_00651, MetaCyc_GHRR_481_MONOMER, lpa_00653, MetaCyc_GHRR_483_MONOMER, MetaCyc_GHRR_2964_MONOMER, MetaCyc_GHRR_420_MONOMER, MetaCyc_GHRR_2260_MONOMER